Shewanella_baltica_S4_bc04__testmultiplegenomes_RAST_fbamodel_SEED_model (TheMEMOLab/SalmonMicrobialGenomeAtlas_SMGA): Valine, leucine and isoleucine degradation
Organism: Shewanella baltica
19 reactions and 27 genes.
The model file names no subsystems; reactions are grouped by the subsystem or pathway that their identifiers have in BiGG, VMH, KEGG or MetaCyc, so a group may be only a fragment of its pathway.

- NAD + 2-methyl-3-hydroxy-butyryl-CoA <=> NADH + H+ + 2-Methylacetoacetyl-CoA in the cytosol_0. (2S,3S)-3-hydroxy-2-methylbutanoyl-CoA:NAD+ oxidoreductase (EC 1.1.1.178, 1.1.1.35), encoded by Shewanella_baltica_S4_bc04__testmultiplegenomes.RAST.CDS.2113 or Shewanella_baltica_S4_bc04__testmultiplegenomes.RAST.CDS.26 or Shewanella_baltica_S4_bc04__testmultiplegenomes.RAST.CDS.2114.
- Acetyl-CoA + Propionyl-CoA <=> CoA + 2-Methylacetoacetyl-CoA in the cytosol_0. acetyl CoA propanoyl CoA 2 C acetyltransferase (EC 2.3.1.16, 2.3.1.9), encoded by Shewanella_baltica_S4_bc04__testmultiplegenomes.RAST.CDS.2110 or Shewanella_baltica_S4_bc04__testmultiplegenomes.RAST.CDS.2109 or Shewanella_baltica_S4_bc04__testmultiplegenomes.RAST.CDS.24 or Shewanella_baltica_S4_bc04__testmultiplegenomes.RAST.CDS.25 or Shewanella_baltica_S4_bc04__testmultiplegenomes.RAST.CDS.2111 or Shewanella_baltica_S4_bc04__testmultiplegenomes.RAST.CDS.2112.
- Dihydrolipoamide + Isobutyryl-CoA <=> CoA + S-(2-Methylpropionyl)-dihydrolipoamide in the cytosol_0. 2 methylpropanoyl CoA enzyme N6 dihydrolipoyllysine S 2 methylpropanoyltransferase (EC 2.3.1.168), encoded by Shewanella_baltica_S4_bc04__testmultiplegenomes.RAST.CDS.2998.
- Lipoamide + 2-Methyl-1-hydroxypropyl-TPP <=> TPP + S-(2-Methylpropionyl)-dihydrolipoamide in the cytosol_0. rxn07431 (EC 1.2.4.4), encoded by Shewanella_baltica_S4_bc04__testmultiplegenomes.RAST.CDS.3000 and Shewanella_baltica_S4_bc04__testmultiplegenomes.RAST.CDS.2999.
- TPP + H+ + 3MOP => CO2 + 2-Methyl-1-hydroxybutyl-TPP in the cytosol_0. rxn07434 (EC 1.2.4.4), encoded by Shewanella_baltica_S4_bc04__testmultiplegenomes.RAST.CDS.2999 and Shewanella_baltica_S4_bc04__testmultiplegenomes.RAST.CDS.3000.
- TPP + H+ + 3-Methyl-2-oxobutanoate => CO2 + 2-Methyl-1-hydroxypropyl-TPP in the cytosol_0. rxn07430 (EC 1.2.4.4), encoded by Shewanella_baltica_S4_bc04__testmultiplegenomes.RAST.CDS.2999 and Shewanella_baltica_S4_bc04__testmultiplegenomes.RAST.CDS.3000.
- TPP + H+ + 4MOP => CO2 + 3-Methyl-1-hydroxybutyl-TPP in the cytosol_0. rxn07432 (EC 1.2.4.4), encoded by Shewanella_baltica_S4_bc04__testmultiplegenomes.RAST.CDS.3000 and Shewanella_baltica_S4_bc04__testmultiplegenomes.RAST.CDS.2999.
- HMG-CoA <=> H2O + 3-Methylglutaconyl-CoA in the cytosol_0. S 3 Hydroxy 3 methylglutaryl CoA hydro lyase trans 3 methylglutaconyl CoA forming (EC 4.2.1.18), encoded by Shewanella_baltica_S4_bc04__testmultiplegenomes.RAST.CDS.2013.
- 2-Oxoglutarate + L-Isoleucine <=> L-Glutamate + 3MOP in the cytosol_0. L-Isoleucine:2-oxoglutarate aminotransferase (EC 2.6.1.42), encoded by Shewanella_baltica_S4_bc04__testmultiplegenomes.RAST.CDS.476.
- 2-Oxoglutarate + L-Valine <=> L-Glutamate + 3-Methyl-2-oxobutanoate in the cytosol_0. L-Valine:2-oxoglutarate aminotransferase (EC 2.6.1.42, 2.6.1.6), encoded by Shewanella_baltica_S4_bc04__testmultiplegenomes.RAST.CDS.476.
- 2-Oxoglutarate + L-Leucine <=> L-Glutamate + 4MOP in the cytosol_0. L-Leucine:2-oxoglutarate aminotransferase (EC 2.6.1.42, 2.6.1.6, 2.6.1.67), encoded by Shewanella_baltica_S4_bc04__testmultiplegenomes.RAST.CDS.476.
- H2O + NAD + L-Leucine <=> NADH + NH3 + H+ + 4MOP in the cytosol_0. L-leucine:NAD+ oxidoreductase(deaminating) (EC 1.4.1.9), encoded by Shewanella_baltica_S4_bc04__testmultiplegenomes.RAST.CDS.2566 or Shewanella_baltica_S4_bc04__testmultiplegenomes.RAST.CDS.2565.
- H2O + NAD + L-Valine <=> NADH + NH3 + H+ + 3-Methyl-2-oxobutanoate in the cytosol_0. L-Valine:NAD+ oxidoreductase(deaminating) (EC 1.4.1.-, 1.4.1.23, 1.4.1.9), encoded by Shewanella_baltica_S4_bc04__testmultiplegenomes.RAST.CDS.2565 or Shewanella_baltica_S4_bc04__testmultiplegenomes.RAST.CDS.2566.
- H2O + Methacrylyl-CoA <=> (S)-3-Hydroxyisobutyryl-CoA in the cytosol_0. (S)-3-Hydroxyisobutyryl-CoA hydro-lyase (EC 4.2.1.17), encoded by Shewanella_baltica_S4_bc04__testmultiplegenomes.RAST.CDS.4924 or Shewanella_baltica_S4_bc04__testmultiplegenomes.RAST.CDS.2114 or Shewanella_baltica_S4_bc04__testmultiplegenomes.RAST.CDS.811 or Shewanella_baltica_S4_bc04__testmultiplegenomes.RAST.CDS.4923 or Shewanella_baltica_S4_bc04__testmultiplegenomes.RAST.CDS.26 or Shewanella_baltica_S4_bc04__testmultiplegenomes.RAST.CDS.2113.
- H2O + (S)-3-Hydroxyisobutyryl-CoA => CoA + H+ + 3-Hydroxyisobutyrate in the cytosol_0. (S)-3-Hydroxyisobutyryl-CoA hydrolase (EC 3.1.2.4), encoded by Shewanella_baltica_S4_bc04__testmultiplegenomes.RAST.CDS.3893 or Shewanella_baltica_S4_bc04__testmultiplegenomes.RAST.CDS.3892.
- 2-methyl-3-hydroxy-butyryl-CoA <=> H2O + Tiglyl-CoA in the cytosol_0. (2S,3S)-3-Hydroxy-2-methylbutanoyl-CoA hydro-liase (EC 4.2.1.17), encoded by Shewanella_baltica_S4_bc04__testmultiplegenomes.RAST.CDS.2113 or Shewanella_baltica_S4_bc04__testmultiplegenomes.RAST.CDS.4923 or Shewanella_baltica_S4_bc04__testmultiplegenomes.RAST.CDS.26 or Shewanella_baltica_S4_bc04__testmultiplegenomes.RAST.CDS.811 or Shewanella_baltica_S4_bc04__testmultiplegenomes.RAST.CDS.2114 or Shewanella_baltica_S4_bc04__testmultiplegenomes.RAST.CDS.4924.
- FADH2 + Dimethylacryloyl-CoA => FAD + H+ + Isovaleryl-CoA in the cytosol_0. 3-Methylbutanoyl-CoA:(acceptor) 2,3-oxidoreductase (EC 1.3.8.4, 1.3.99.10, 1.3.99.3), encoded by Shewanella_baltica_S4_bc04__testmultiplegenomes.RAST.CDS.2016 or Shewanella_baltica_S4_bc04__testmultiplegenomes.RAST.CDS.2015.
- L-Alanine + 3-Oxo-2-methylpropanoate <=> Pyruvate + L-3-Amino-isobutyrate in the cytosol_0. L-Alanine:3-oxopropanoate aminotransferase (EC 2.6.1.18), encoded by Shewanella_baltica_S4_bc04__testmultiplegenomes.RAST.CDS.4359 or Shewanella_baltica_S4_bc04__testmultiplegenomes.RAST.CDS.4358.
- ATP + H2CO3 + Dimethylacryloyl-CoA => ADP + Phosphate + H+ + 3-Methylglutaconyl-CoA in the cytosol_0. 3-Methylcrotonoyl-CoA:carbon-dioxide ligase (ADP-forming) (EC 6.4.1.4), encoded by Shewanella_baltica_S4_bc04__testmultiplegenomes.RAST.CDS.2012 or Shewanella_baltica_S4_bc04__testmultiplegenomes.RAST.CDS.2014.

Genes: Shewanella_baltica_S4_bc04__testmultiplegenomes.RAST.CDS.3000, Shewanella_baltica_S4_bc04__testmultiplegenomes.RAST.CDS.2999, Shewanella_baltica_S4_bc04__testmultiplegenomes.RAST.CDS.3893, Shewanella_baltica_S4_bc04__testmultiplegenomes.RAST.CDS.3892, Shewanella_baltica_S4_bc04__testmultiplegenomes.RAST.CDS.2113, Shewanella_baltica_S4_bc04__testmultiplegenomes.RAST.CDS.26, Shewanella_baltica_S4_bc04__testmultiplegenomes.RAST.CDS.2114, Shewanella_baltica_S4_bc04__testmultiplegenomes.RAST.CDS.2998, Shewanella_baltica_S4_bc04__testmultiplegenomes.RAST.CDS.2013, Shewanella_baltica_S4_bc04__testmultiplegenomes.RAST.CDS.476, Shewanella_baltica_S4_bc04__testmultiplegenomes.RAST.CDS.2565, Shewanella_baltica_S4_bc04__testmultiplegenomes.RAST.CDS.2566, Shewanella_baltica_S4_bc04__testmultiplegenomes.RAST.CDS.4924, Shewanella_baltica_S4_bc04__testmultiplegenomes.RAST.CDS.811, Shewanella_baltica_S4_bc04__testmultiplegenomes.RAST.CDS.4923, Shewanella_baltica_S4_bc04__testmultiplegenomes.RAST.CDS.2016, Shewanella_baltica_S4_bc04__testmultiplegenomes.RAST.CDS.2015, Shewanella_baltica_S4_bc04__testmultiplegenomes.RAST.CDS.4359, Shewanella_baltica_S4_bc04__testmultiplegenomes.RAST.CDS.4358, Shewanella_baltica_S4_bc04__testmultiplegenomes.RAST.CDS.2012, Shewanella_baltica_S4_bc04__testmultiplegenomes.RAST.CDS.2014, Shewanella_baltica_S4_bc04__testmultiplegenomes.RAST.CDS.2110, Shewanella_baltica_S4_bc04__testmultiplegenomes.RAST.CDS.2109, Shewanella_baltica_S4_bc04__testmultiplegenomes.RAST.CDS.24, Shewanella_baltica_S4_bc04__testmultiplegenomes.RAST.CDS.25, Shewanella_baltica_S4_bc04__testmultiplegenomes.RAST.CDS.2111, Shewanella_baltica_S4_bc04__testmultiplegenomes.RAST.CDS.2112